# Butanoate metabolism - Pseudomonas putida F1
KEGG pathway ppf00650
Organism: Pseudomonas putida F1 (Prokaryotes > Bacteria > other Gammaproteobacteria > Pseudomonas)
Genes are placed on KEGG's reference pathway by orthology. The organism may not use every step.
Class: Metabolism > Carbohydrate metabolism

Ketone body biosynthesis, acetyl-CoA => acetoacetate/3-hydroxybutyrate/acetone (module M00088, partly present):
1) Acetyl-CoA <=> Acetoacetyl-CoA. 2 Acetyl-CoA <=> CoA + Acetoacetyl-CoA (R00238, EC 2.3.1.9). Catalysed by acetyl-CoA C-acetyltransferase: Pput_0621, Pput_2009, Pput_3690, Pput_3523, Pput_4498, Pput_2403.
2) Acetoacetyl-CoA + Acetyl-CoA => (S)-3-Hydroxy-3-methylglutaryl-CoA. Reaction R01978. No gene is listed for this step.
3) (S)-3-Hydroxy-3-methylglutaryl-CoA => Acetoacetate + Acetyl-CoA. (S)-3-Hydroxy-3-methylglutaryl-CoA <=> Acetyl-CoA + Acetoacetate (R01360, EC 4.1.3.4). Catalysed by hydroxymethylglutaryl-CoA lyase: Pput_5024, Pput_3074, Pput_2234.
4) Acetoacetate <=> (R)-3-Hydroxybutanoate. (R)-3-Hydroxybutanoate + NAD+ <=> Acetoacetate + NADH + H+ (R01361, EC 1.1.1.30). Catalysed by 3-hydroxybutyrate dehydrogenase: Pput_2651.
5) From the product of step 3: Acetoacetate => Acetone. Reaction R01366. No gene is listed for this step.

Further reactions:
  4-Aminobutanoate <=> Succinate semialdehyde. 4-Aminobutanoate + 2-Oxoglutarate <=> Succinate semialdehyde + L-Glutamate (R01648, EC 2.6.1.19). Catalysed by 5-aminovalerate/4-aminobutyrate aminotransferase: Pput_0229.
  Succinate semialdehyde => Succinate. Succinate semialdehyde + NAD+ + H2O <=> Succinate + NADH + H+ (R00713, EC 1.2.1.16, 1.2.1.24). Catalysed by succinate-semialdehyde dehydrogenase / glutarate-semialdehyde dehydrogenase: Pput_0228; succinate-semialdehyde dehydrogenase: Pput_2563.
  Succinate semialdehyde => Succinate. Succinate semialdehyde + NADP+ + H2O <=> Succinate + NADPH + H+ (R00714, EC 1.2.1.16, 1.2.1.79). Catalysed by succinate-semialdehyde dehydrogenase / glutarate-semialdehyde dehydrogenase: Pput_0228; succinate-semialdehyde dehydrogenase: Pput_2563.
  Acetoacetate <=> Acetoacetyl-CoA. Succinyl-CoA + Acetoacetate <=> Succinate + Acetoacetyl-CoA (R00410, EC 2.8.3.5). Catalysed by 3-oxoacid CoA-transferase subunit A: Pput_2594; 3-oxoacid CoA-transferase subunit B: Pput_2593.
  Acetoacetate => Acetoacetyl-CoA. ATP + Acetoacetate + CoA <=> AMP + Diphosphate + Acetoacetyl-CoA (R01357, EC 6.2.1.16). Catalysed by acetoacetyl-CoA synthetase: Pput_2653.
  Succinate <=> Fumarate. Quinone + Succinate <=> Hydroquinone + Fumarate (R02164, EC 1.3.5.1). Catalysed by succinate dehydrogenase flavoprotein subunit: Pput_1663; succinate dehydrogenase iron-sulfur subunit: Pput_1664; succinate dehydrogenase cytochrome b subunit: Pput_1661; succinate dehydrogenase membrane anchor subunit: Pput_1662.
  Pyruvate => (S)-2-Acetolactate. (S)-2-Acetolactate + CO2 <=> 2 Pyruvate (R00226, EC 2.2.1.6). Catalysed by acetolactate synthase I/II/III large subunit: Pput_1191, Pput_4544, Pput_1484, Pput_2393, Pput_4329; acetolactate synthase I/III small subunit: Pput_4543.
  (R)-Acetoin <=> (R,R)-Butane-2,3-diol. (R,R)-Butane-2,3-diol + NAD+ <=> (R)-Acetoin + NADH + H+ (R02946, EC 1.1.1.4). Catalysed by (R,R)-butanediol dehydrogenase / meso-butanediol dehydrogenase / diacetyl reductase: Pput_0591.
  Diacetyl => (R)-Acetoin. (R)-Acetoin + NAD+ <=> Diacetyl + NADH + H+ (R02855, EC 1.1.1.303). Catalysed by (R,R)-butanediol dehydrogenase / meso-butanediol dehydrogenase / diacetyl reductase: Pput_0591.
  Butanal => Butanoyl-CoA. Butanal + CoA + NAD+ <=> Butanoyl-CoA + NADH + H+ (R01172, EC 1.2.1.10). Catalysed by acetaldehyde dehydrogenase: Pput_2874, Pput_2889.
  Butanoyl-CoA => Crotonoyl-CoA. Butanoyl-CoA + FAD <=> FADH2 + Crotonoyl-CoA (R01175, EC 1.3.8.1). Catalysed by butyryl-CoA dehydrogenase: Pput_3522.
  Crotonoyl-CoA => Butanoyl-CoA. Butanoyl-CoA + NAD+ <=> Crotonoyl-CoA + NADH + H+ (R01171, EC 1.3.1.44). Catalysed by enoyl-[acyl-carrier protein] reductase / trans-2-enoyl-CoA reductase (NAD+): Pput_4497.
  Crotonoyl-CoA <=> (S)-3-Hydroxybutanoyl-CoA. (S)-3-Hydroxybutanoyl-CoA <=> Crotonoyl-CoA + H2O (R03026, EC 4.2.1.17). Catalysed by enoyl-CoA hydratase: Pput_2475, Pput_3521; 3-hydroxyacyl-CoA dehydrogenase / enoyl-CoA hydratase / 3-hydroxybutyryl-CoA epimerase / enoyl-CoA isomerase: Pput_3606.
  (S)-3-Hydroxybutanoyl-CoA <=> Acetoacetyl-CoA. (S)-3-Hydroxybutanoyl-CoA + NAD+ <=> Acetoacetyl-CoA + NADH + H+ (R01975, EC 1.1.1.35). Catalysed by 3-hydroxyacyl-CoA dehydrogenase / enoyl-CoA hydratase / 3-hydroxybutyryl-CoA epimerase / enoyl-CoA isomerase: Pput_3606.
  (S)-3-Hydroxybutanoyl-CoA <=> Acetoacetyl-CoA. (S)-3-Hydroxybutanoyl-CoA + NADP+ <=> Acetoacetyl-CoA + NADPH + H+ (R01976, EC 1.1.1.157). Catalysed by 3-hydroxybutyryl-CoA dehydrogenase: Pput_2008, Pput_2477.
  (S)-3-Hydroxybutanoyl-CoA <=> (R)-3-Hydroxybutanoyl-CoA (R03276, EC 5.1.2.3). Catalysed by 3-hydroxyacyl-CoA dehydrogenase / enoyl-CoA hydratase / 3-hydroxybutyryl-CoA epimerase / enoyl-CoA isomerase: Pput_3606.
  (R)-3-Hydroxybutanoyl-CoA <=> Crotonoyl-CoA. (R)-3-Hydroxybutanoyl-CoA <=> Crotonoyl-CoA + H2O (R03027, EC 4.2.1.55). Catalysed by 3-hydroxybutyryl-CoA dehydratase: Pput_1337.
  (R)-3-Hydroxybutanoyl-CoA <=> Poly-beta-hydroxybutyrate. n (R)-3-Hydroxybutanoyl-CoA <=> Poly-beta-hydroxybutyrate + n CoA (R04254, EC 2.3.1.304). Catalysed by poly[(R)-3-hydroxyalkanoate] polymerase subunit PhaC: Pput_4877, Pput_4879.
  4-Hydroxybutanoic acid <=> Succinate semialdehyde. 4-Hydroxybutanoic acid + NAD+ <=> Succinate semialdehyde + NADH + H+ (R01644, EC 1.1.1.61). Catalysed by 4-hydroxybutyrate dehydrogenase: Pput_2157.
  Maleic acid <=> Fumarate (R01087, EC 5.2.1.1). Catalysed by maleate isomerase: Pput_1895.
  Succinyl-CoA <=> Succinate. Succinyl-CoA + Acetate <=> Acetyl-CoA + Succinate (R10343, EC 2.8.3.18). Catalysed by succinyl-CoA:acetate CoA-transferase: Pput_0172.
  meso-2,3-Butanediol <=> (S)-Acetoin. meso-2,3-Butanediol + NAD+ <=> (S)-Acetoin + NADH + H+ (R10504, EC 1.1.1.-). Catalysed by (R,R)-butanediol dehydrogenase / meso-butanediol dehydrogenase / diacetyl reductase: Pput_0591.
